Phenylalanine metabolism in Geobacter metallireducens
Subsystem of Geobacter metallireducens GS-15_GCF_000012925.1.seed (wupeng1998/PEAR), a genome-scale metabolic model of Geobacter metallireducens. It holds 4 reactions and 10 genes.
The model file names no subsystems; reactions are grouped by the subsystem or pathway that their identifiers have in BiGG, VMH, KEGG or MetaCyc, so a group may be only a fragment of its pathway.

1. 2-phenylacetamide amidohydrolase (rxn01843_c0), EC 3.5.1.4
   H2O + H+ + 2-Phenylacetamide ⇌ NH3 + PACT  (cytosol)
   Genes: WP_004514615.1 or WP_004513692.1

2. acetaldehyde:NAD+ oxidoreductase (CoA-acetylating) (rxn00171_c0), EC 1.2.1.10
   NAD + CoA + Acetaldehyde ⇌ NADH + Acetyl-CoA + H+  (cytosol)
   Genes: WP_004513219.1

3. (S)-3-hydroxyacyl-CoA:NAD+ oxidoreductase (rxn04750_c0), EC 1.1.1.157, 1.1.1.35
   NAD + 4 H+ + (3S)-3-Hydroxyadipyl-CoA ⇌ NADH + 3-Oxoadipyl-CoA  (cytosol)
   Genes: WP_011365952.1 and (WP_011365952.1 or WP_011365959.1 or WP_081431814.1)

4. L-Phenylalanine:2-oxoglutarate aminotransferase (rxn00493_c0), EC 2.6.1.1, 2.6.1.5, 2.6.1.57
   2-Oxoglutarate + L-Phenylalanine ⇌ L-Glutamate + Phenylpyruvate  (cytosol)
   Genes: WP_004512357.1 or WP_004514449.1 or WP_004514449.1 or WP_004514661.1 or WP_004514587.1

Genes: WP_004514615.1, WP_004513692.1, WP_004513219.1, WP_011365952.1, WP_011365959.1, WP_081431814.1, WP_004512357.1, WP_004514449.1, WP_004514661.1, WP_004514587.1